nonGapfilledEcoliModel (Tjmoutinho/CANYUNs): Glycerophospholipid metabolism (part 2 of 2)
Organism: an organism or community that the file does not name
224 reactions and 27 genes.
The model file names no subsystems; reactions are grouped by the subsystem or pathway that their identifiers have in BiGG, VMH, KEGG or MetaCyc, so a group may be only a fragment of its pathway.

113. Glycerophosphodiester phosphodiesterase (Glycerophosphoinositol), EC 3.1.4.44
   Sn-Glycero-3-phospho-1-inositol + H2O -> Glycerol 3-phosphate + H+ + Myo-Inositol  (periplasm)
   Genes: fig_511145_12_peg_2328_b2239_VBIEscCol129921_2328_

114. Lysophospholipase L2 (2-acylglycerophosphotidate, n-C12:0), EC 3.1.1.5
   2-dodecanoyl-sn-glycerol 3-phosphate + H2O -> Dodecanoate (n-C12:0) + Glycerol 3-phosphate + 2 H+  (cytosol)
   Genes: fig_511145_12_peg_3941_b3825_VBIEscCol129921_3941_

115. Lysophospholipase L2 (2-acylglycerophosphotidate, n-C14:0), EC 3.1.1.5
   2-tetradecanoyl-sn-glycerol 3-phosphate + H2O -> Glycerol 3-phosphate + 2 H+ + Tetradecanoate (n-C14:0)  (cytosol)
   Genes: fig_511145_12_peg_3941_b3825_VBIEscCol129921_3941_

116. Lysophospholipase L2 (2-acylglycerophosphotidate, n-C14:1), EC 3.1.1.5
   2-tetradec-7-enoyl-sn-glycerol 3-phosphate + H2O -> Glycerol 3-phosphate + 2 H+ + Tetradecenoate (n-C14:1)  (cytosol)
   Genes: fig_511145_12_peg_3941_b3825_VBIEscCol129921_3941_

117. Lysophospholipase L2 (2-acylglycerophosphotidate, n-C16:0), EC 3.1.1.5
   2-hexadecanoyl-sn-glycerol 3-phosphate + H2O -> Glycerol 3-phosphate + 2 H+ + Hexadecanoate (n-C16:0)  (cytosol)
   Genes: fig_511145_12_peg_3941_b3825_VBIEscCol129921_3941_

118. Lysophospholipase L2 (2-acylglycerophosphotidate, n-C16:1)
   2-hexadec-9-enoyl-sn-glycerol 3-phosphate + H2O -> Glycerol 3-phosphate + 2 H+ + Hexadecenoate (n-C16:1)  (cytosol)
   Genes: fig_511145_12_peg_3941_b3825_VBIEscCol129921_3941_

119. Lysophospholipase L2 (2-acylglycerophosphotidate, n-C18:0), EC 3.1.1.5
   2-octadecanoyl-sn-glycerol 3-phosphate + H2O -> Glycerol 3-phosphate + 2 H+ + Octadecanoate (n-C18:0)  (cytosol)
   Genes: fig_511145_12_peg_3941_b3825_VBIEscCol129921_3941_

120. Lysophospholipase L2 (2-acylglycerophosphotidate, n-C18:1)
   2-octadec-11-enoyl-sn-glycerol 3-phosphate + H2O -> Glycerol 3-phosphate + 2 H+ + Octadecenoate (n-C18:1)  (cytosol)
   Genes: fig_511145_12_peg_3941_b3825_VBIEscCol129921_3941_

121. Lysophospholipase L2 (2-acylglycerophosphoethanolamine, n-C12:0)
   2-Acyl-sn-glycero-3-phosphoethanolamine (n-C12:0) + H2O -> Dodecanoate (n-C12:0) + Sn-Glycero-3-phosphoethanolamine + H+  (cytosol)
   Genes: fig_511145_12_peg_3941_b3825_VBIEscCol129921_3941_

122. Glycerophosphodiester phosphodiesterase (Glycerophosphoethanolamine), EC 3.1.4.2, 3.1.4.46
   Sn-Glycero-3-phosphoethanolamine + H2O -> Ethanolamine + Glycerol 3-phosphate + H+  (cytosol)
   Genes: fig_511145_12_peg_2328_b2239_VBIEscCol129921_2328_ or fig_511145_12_peg_3546_b3449_VBIEscCol129921_3546_

123. Lysophospholipase L2 (2-acylglycerophosphoethanolamine, n-C14:0)
   2-Acyl-sn-glycero-3-phosphoethanolamine (n-C14:0) + H2O -> Sn-Glycero-3-phosphoethanolamine + H+ + Tetradecanoate (n-C14:0)  (cytosol)
   Genes: fig_511145_12_peg_3941_b3825_VBIEscCol129921_3941_

124. Lysophospholipase L2 (2-acylglycerophosphoethanolamine, n-C14:1)
   2-Acyl-sn-glycero-3-phosphoethanolamine (n-C14:1) + H2O -> Sn-Glycero-3-phosphoethanolamine + H+ + Tetradecenoate (n-C14:1)  (cytosol)
   Genes: fig_511145_12_peg_3941_b3825_VBIEscCol129921_3941_

125. Lysophospholipase L2 (2-acylglycerophosphoethanolamine, n-C16:0), EC 3.1.1.5
   2-Acyl-sn-glycero-3-phosphoethanolamine (n-C16:0) + H2O -> Sn-Glycero-3-phosphoethanolamine + H+ + Hexadecanoate (n-C16:0)  (cytosol)
   Genes: fig_511145_12_peg_1473_b1410_VBIEscCol129921_1473_ or fig_511145_12_peg_3941_b3825_VBIEscCol129921_3941_

126. Lysophospholipase L2 (2-acylglycerophosphoethanolamine, n-C16:1)
   2-Acyl-sn-glycero-3-phosphoethanolamine (n-C16:1) + H2O -> Sn-Glycero-3-phosphoethanolamine + H+ + Hexadecenoate (n-C16:1)  (cytosol)
   Genes: fig_511145_12_peg_3941_b3825_VBIEscCol129921_3941_

127. Lysophospholipase L2 (2-acylglycerophosphoethanolamine, n-C18:0), EC 3.1.1.5
   2-Acyl-sn-glycero-3-phosphoethanolamine (n-C18:0) + H2O -> Sn-Glycero-3-phosphoethanolamine + H+ + Octadecanoate (n-C18:0)  (cytosol)
   Genes: fig_511145_12_peg_1473_b1410_VBIEscCol129921_1473_ or fig_511145_12_peg_3941_b3825_VBIEscCol129921_3941_

128. Lysophospholipase L2 (2-acylglycerophosphoethanolamine, n-C18:1)
   2-Acyl-sn-glycero-3-phosphoethanolamine (n-C18:1) + H2O -> Sn-Glycero-3-phosphoethanolamine + H+ + Octadecenoate (n-C18:1)  (cytosol)
   Genes: fig_511145_12_peg_3941_b3825_VBIEscCol129921_3941_

129. Lysophospholipase L2 (2-acylglycerophosphoglycerol, n-C12:0)
   2-Acyl-sn-glycero-3-phosphoglycerol (n-C12:0) + H2O -> Dodecanoate (n-C12:0) + Glycerophosphoglycerol + H+  (cytosol)
   Genes: fig_511145_12_peg_3941_b3825_VBIEscCol129921_3941_

130. Glycerophosphodiester phosphodiesterase (Glycerophosphoglycerol), EC 3.1.4.46
   Glycerophosphoglycerol + H2O -> Glycerol 3-phosphate + Glycerol + H+  (cytosol)
   Genes: fig_511145_12_peg_2328_b2239_VBIEscCol129921_2328_ or fig_511145_12_peg_3546_b3449_VBIEscCol129921_3546_

131. Lysophospholipase L2 (2-acylglycerophosphoglycerol, n-C14:0)
   2-Acyl-sn-glycero-3-phosphoglycerol (n-C14:0) + H2O -> Glycerophosphoglycerol + H+ + Tetradecanoate (n-C14:0)  (cytosol)
   Genes: fig_511145_12_peg_3941_b3825_VBIEscCol129921_3941_

132. Lysophospholipase L2 (2-acylglycerophosphoglycerol, n-C14:1)
   2-Acyl-sn-glycero-3-phosphoglycerol (n-C14:1) + H2O -> Glycerophosphoglycerol + H+ + Tetradecenoate (n-C14:1)  (cytosol)
   Genes: fig_511145_12_peg_3941_b3825_VBIEscCol129921_3941_

133. Lysophospholipase L2 (2-acylglycerophosphoglycerol, n-C16:0)
   2-Acyl-sn-glycero-3-phosphoglycerol (n-C16:0) + H2O -> Glycerophosphoglycerol + H+ + Hexadecanoate (n-C16:0)  (cytosol)
   Genes: fig_511145_12_peg_3941_b3825_VBIEscCol129921_3941_

134. Lysophospholipase L2 (2-acylglycerophosphoglycerol, n-C16:1)
   2-Acyl-sn-glycero-3-phosphoglycerol (n-C16:1) + H2O -> Glycerophosphoglycerol + H+ + Hexadecenoate (n-C16:1)  (cytosol)
   Genes: fig_511145_12_peg_3941_b3825_VBIEscCol129921_3941_

135. Lysophospholipase L2 (2-acylglycerophosphoglycerol, n-C18:0)
   2-Acyl-sn-glycero-3-phosphoglycerol (n-C18:0) + H2O -> Glycerophosphoglycerol + H+ + Octadecanoate (n-C18:0)  (cytosol)
   Genes: fig_511145_12_peg_3941_b3825_VBIEscCol129921_3941_

136. Lysophospholipase L2 (2-acylglycerophosphoglycerol, n-C18:1)
   2-Acyl-sn-glycero-3-phosphoglycerol (n-C18:1) + H2O -> Glycerophosphoglycerol + H+ + Octadecenoate (n-C18:1)  (cytosol)
   Genes: fig_511145_12_peg_3941_b3825_VBIEscCol129921_3941_

137. Phosphatidylglycerol phosphate phosphatase (periplasm, n-C14:0), EC 3.1.3.27
   H2O + Phosphatidylglycerophosphate (didodecanoyl, n-C12:0) -> Phosphatidylglycerol (didodecanoyl, n-C12:0) + Phosphate  (periplasm)
   Genes: fig_511145_12_peg_1329_b1278_VBIEscCol129921_1329_ or fig_511145_12_peg_434_b0418_VBIEscCol129921_0434_

138. Cardiolipin synthase (periplasmic, n-C12:0)
   2 Phosphatidylglycerol (didodecanoyl, n-C12:0) <-> Cardiolipin (tetradodecanoyl, n-C12:0) + Glycerol  (periplasm)
   Genes: fig_511145_12_peg_1087_b1046_VBIEscCol129921_1087_ or fig_511145_12_peg_1299_b1249_VBIEscCol129921_1299_ or fig_511145_12_peg_815_b0789_VBIEscCol129921_0815_

139. Cardiolipin hydrolase (periplasm, n-C12:0)
   Cardiolipin (tetradodecanoyl, n-C12:0) + H2O -> H+ + 1,2-didodecanoyl-sn-glycerol 3-phosphate + Phosphatidylglycerol (didodecanoyl, n-C12:0)  (periplasm)

140. Phospholipase A1 (phosphatidate, n-C12:0) (periplasm), EC 3.1.1.32
   H2O + 1,2-didodecanoyl-sn-glycerol 3-phosphate -> 2-dodecanoyl-sn-glycerol 3-phosphate + Dodecanoate (n-C12:0)  (periplasm)
   Genes: fig_511145_12_peg_3937_b3821_VBIEscCol129921_3937_

141. Phospholipase A2 (phosphatidate, n-C12:0) (periplasm), EC 3.1.1.4
   H2O + 1,2-didodecanoyl-sn-glycerol 3-phosphate -> 1-dodecanoyl-sn-glycerol 3-phosphate + Dodecanoate (n-C12:0) + H+  (periplasm)
   Genes: fig_511145_12_peg_3937_b3821_VBIEscCol129921_3937_

142. Lysophospholipase L1 (2-acylglycerophosphotidate, n-C12:0) (periplasm), EC 3.1.1.5
   1-dodecanoyl-sn-glycerol 3-phosphate + H2O -> Dodecanoate (n-C12:0) + Glycerol 3-phosphate + H+  (periplasm)
   Genes: fig_511145_12_peg_515_b0494_VBIEscCol129921_0515_

143. Phospholipase A1 (phosphatidylglycerol, n-C12:0) (periplasm)
   H2O + Phosphatidylglycerol (didodecanoyl, n-C12:0) -> 2-Acyl-sn-glycero-3-phosphoglycerol (n-C12:0) + Dodecanoate (n-C12:0) + H+  (periplasm)
   Genes: fig_511145_12_peg_3937_b3821_VBIEscCol129921_3937_

144. Phospholipase A2 (phosphatidylglycerol, n-C12:0) (periplasm)
   H2O + Phosphatidylglycerol (didodecanoyl, n-C12:0) -> 1-Acyl-sn-glycero-3-phosphoglycerol (n-C12:0) + Dodecanoate (n-C12:0) + H+  (periplasm)
   Genes: fig_511145_12_peg_3937_b3821_VBIEscCol129921_3937_

145. Lysophospholipase L1 (2-acylglycerophosphoglycerol, n-C12:0) (periplasm)
   1-Acyl-sn-glycero-3-phosphoglycerol (n-C12:0) + H2O -> Dodecanoate (n-C12:0) + Glycerophosphoglycerol + H+  (periplasm)
   Genes: fig_511145_12_peg_515_b0494_VBIEscCol129921_0515_

146. Glycerophosphodiester phosphodiesterase (Glycerophosphoglycerol), EC 3.1.4.46
   Glycerophosphoglycerol + H2O -> Glycerol 3-phosphate + Glycerol + H+  (periplasm)
   Genes: fig_511145_12_peg_2328_b2239_VBIEscCol129921_2328_

147. Cardiolipin synthase (periplasmic, n-C14:0)
   2 Phosphatidylglycerol (ditetradecanoyl, n-C14:0) <-> Cardiolipin (tetratetradecanoyl, n-C14:0) + Glycerol  (periplasm)
   Genes: fig_511145_12_peg_1087_b1046_VBIEscCol129921_1087_ or fig_511145_12_peg_1299_b1249_VBIEscCol129921_1299_ or fig_511145_12_peg_815_b0789_VBIEscCol129921_0815_

148. Cardiolipin hydrolase (periplasm, n-C14:0)
   Cardiolipin (tetratetradecanoyl, n-C14:0) + H2O -> H+ + 1,2-ditetradecanoyl-sn-glycerol 3-phosphate + Phosphatidylglycerol (ditetradecanoyl, n-C14:0)  (periplasm)

149. Phospholipase A1 (phosphatidate, n-C14:0) (periplasm), EC 3.1.1.32
   H2O + 1,2-ditetradecanoyl-sn-glycerol 3-phosphate -> 2-tetradecanoyl-sn-glycerol 3-phosphate + Tetradecanoate (n-C14:0)  (periplasm)
   Genes: fig_511145_12_peg_3937_b3821_VBIEscCol129921_3937_

150. Phospholipase A2 (phosphatidate, n-C14:0) (periplasm), EC 3.1.1.4
   H2O + 1,2-ditetradecanoyl-sn-glycerol 3-phosphate -> 1-tetradecanoyl-sn-glycerol 3-phosphate + H+ + Tetradecanoate (n-C14:0)  (periplasm)
   Genes: fig_511145_12_peg_3937_b3821_VBIEscCol129921_3937_

151. Lysophospholipase L1 (2-acylglycerophosphotidate, n-C14:0) (periplasm), EC 3.1.1.5
   1-tetradecanoyl-sn-glycerol 3-phosphate + H2O -> Glycerol 3-phosphate + H+ + Tetradecanoate (n-C14:0)  (periplasm)
   Genes: fig_511145_12_peg_515_b0494_VBIEscCol129921_0515_

152. Phospholipase A1 (phosphatidylglycerol, n-C14:0) (periplasm)
   H2O + Phosphatidylglycerol (ditetradecanoyl, n-C14:0) -> 2-Acyl-sn-glycero-3-phosphoglycerol (n-C14:0) + H+ + Tetradecanoate (n-C14:0)  (periplasm)
   Genes: fig_511145_12_peg_3937_b3821_VBIEscCol129921_3937_

153. Phospholipase A2 (phosphatidylglycerol, n-C14:0) (periplasm)
   H2O + Phosphatidylglycerol (ditetradecanoyl, n-C14:0) -> 1-Acyl-sn-glycero-3-phosphoglycerol (n-C14:0) + H+ + Tetradecanoate (n-C14:0)  (periplasm)
   Genes: fig_511145_12_peg_3937_b3821_VBIEscCol129921_3937_

154. Lysophospholipase L1 (2-acylglycerophosphoglycerol, n-C14:0) (periplasm)
   1-Acyl-sn-glycero-3-phosphoglycerol (n-C14:0) + H2O -> Glycerophosphoglycerol + H+ + Tetradecanoate (n-C14:0)  (periplasm)
   Genes: fig_511145_12_peg_515_b0494_VBIEscCol129921_0515_

155. Cardiolipin synthase (periplasmic, n-C14:1)
   2 Phosphatidylglycerol (ditetradec-7-enoyl, n-C14:1) <-> Cardiolipin (tetratetradec-7-enoyl, n-C14:1) + Glycerol  (periplasm)
   Genes: fig_511145_12_peg_1087_b1046_VBIEscCol129921_1087_ or fig_511145_12_peg_1299_b1249_VBIEscCol129921_1299_ or fig_511145_12_peg_815_b0789_VBIEscCol129921_0815_

156. Cardiolipin hydrolase (periplasm, n-C14:1)
   Cardiolipin (tetratetradec-7-enoyl, n-C14:1) + H2O -> H+ + 1,2-ditetradec-7-enoyl-sn-glycerol 3-phosphate + Phosphatidylglycerol (ditetradec-7-enoyl, n-C14:1)  (periplasm)

157. Phospholipase A1 (phosphatidate, n-C14:1) (periplasm), EC 3.1.1.32
   H2O + 1,2-ditetradec-7-enoyl-sn-glycerol 3-phosphate -> 2-tetradec-7-enoyl-sn-glycerol 3-phosphate + Tetradecenoate (n-C14:1)  (periplasm)
   Genes: fig_511145_12_peg_3937_b3821_VBIEscCol129921_3937_

158. Phospholipase A2 (phosphatidate, n-C14:1) (periplasm), EC 3.1.1.4
   H2O + 1,2-ditetradec-7-enoyl-sn-glycerol 3-phosphate -> 1-tetradec-7-enoyl-sn-glycerol 3-phosphate + H+ + Tetradecenoate (n-C14:1)  (periplasm)
   Genes: fig_511145_12_peg_3937_b3821_VBIEscCol129921_3937_

159. Lysophospholipase L1 (2-acylglycerophosphotidate, n-C14:1) (periplasm), EC 3.1.1.5
   1-tetradec-7-enoyl-sn-glycerol 3-phosphate + H2O -> Glycerol 3-phosphate + H+ + Tetradecenoate (n-C14:1)  (periplasm)
   Genes: fig_511145_12_peg_515_b0494_VBIEscCol129921_0515_

160. Phospholipase A1 (phosphatidylglycerol, n-C14:1) (periplasm)
   H2O + Phosphatidylglycerol (ditetradec-7-enoyl, n-C14:1) -> 2-Acyl-sn-glycero-3-phosphoglycerol (n-C14:1) + H+ + Tetradecenoate (n-C14:1)  (periplasm)
   Genes: fig_511145_12_peg_3937_b3821_VBIEscCol129921_3937_

161. Phospholipase A2 (phosphatidylglycerol, n-C14:1) (periplasm)
   H2O + Phosphatidylglycerol (ditetradec-7-enoyl, n-C14:1) -> 1-Acyl-sn-glycero-3-phosphoglycerol (n-C14:1) + H+ + Tetradecenoate (n-C14:1)  (periplasm)
   Genes: fig_511145_12_peg_3937_b3821_VBIEscCol129921_3937_

162. Lysophospholipase L1 (2-acylglycerophosphoglycerol, n-C14:1) (periplasm)
   1-Acyl-sn-glycero-3-phosphoglycerol (n-C14:1) + H2O -> Glycerophosphoglycerol + H+ + Tetradecenoate (n-C14:1)  (periplasm)
   Genes: fig_511145_12_peg_515_b0494_VBIEscCol129921_0515_

163. Cardiolipin synthase (periplasmic, n-C16:0)
   2 Phosphatidylglycerol (dihexadecanoyl, n-C16:0) <-> Cardiolipin (tetrahexadecanoyl, n-C16:0) + Glycerol  (periplasm)
   Genes: fig_511145_12_peg_1087_b1046_VBIEscCol129921_1087_ or fig_511145_12_peg_1299_b1249_VBIEscCol129921_1299_ or fig_511145_12_peg_815_b0789_VBIEscCol129921_0815_

164. Cardiolipin hydrolase (periplasm, n-C16:0)
   Cardiolipin (tetrahexadecanoyl, n-C16:0) + H2O -> H+ + 1,2-dihexadecanoyl-sn-glycerol 3-phosphate + Phosphatidylglycerol (dihexadecanoyl, n-C16:0)  (periplasm)

165. Phospholipase A1 (phosphatidate, n-C16:0) (periplasm), EC 3.1.1.32
   H2O + 1,2-dihexadecanoyl-sn-glycerol 3-phosphate -> 2-hexadecanoyl-sn-glycerol 3-phosphate + Hexadecanoate (n-C16:0)  (periplasm)
   Genes: fig_511145_12_peg_3937_b3821_VBIEscCol129921_3937_

166. Phospholipase A2 (phosphatidate, n-C16:0) (periplasm), EC 3.1.1.4
   H2O + 1,2-dihexadecanoyl-sn-glycerol 3-phosphate -> 1-hexadecanoyl-sn-glycerol 3-phosphate + H+ + Hexadecanoate (n-C16:0)  (periplasm)
   Genes: fig_511145_12_peg_3937_b3821_VBIEscCol129921_3937_

167. Lysophospholipase L1 (2-acylglycerophosphotidate, n-C16:0) (periplasm), EC 3.1.1.5
   1-hexadecanoyl-sn-glycerol 3-phosphate + H2O -> Glycerol 3-phosphate + H+ + Hexadecanoate (n-C16:0)  (periplasm)
   Genes: fig_511145_12_peg_515_b0494_VBIEscCol129921_0515_

168. Phospholipase A1 (phosphatidylglycerol, n-C16:0) (periplasm)
   H2O + Phosphatidylglycerol (dihexadecanoyl, n-C16:0) -> 2-Acyl-sn-glycero-3-phosphoglycerol (n-C16:0) + H+ + Hexadecanoate (n-C16:0)  (periplasm)
   Genes: fig_511145_12_peg_3937_b3821_VBIEscCol129921_3937_

169. Phospholipase A2 (phosphatidylglycerol, n-C16:0) (periplasm)
   H2O + Phosphatidylglycerol (dihexadecanoyl, n-C16:0) -> 1-Acyl-sn-glycero-3-phosphoglycerol (n-C16:0) + H+ + Hexadecanoate (n-C16:0)  (periplasm)
   Genes: fig_511145_12_peg_3937_b3821_VBIEscCol129921_3937_

170. Lysophospholipase L1 (2-acylglycerophosphoglycerol, n-C16:0) (periplasm)
   1-Acyl-sn-glycero-3-phosphoglycerol (n-C16:0) + H2O -> Glycerophosphoglycerol + H+ + Hexadecanoate (n-C16:0)  (periplasm)
   Genes: fig_511145_12_peg_515_b0494_VBIEscCol129921_0515_

171. Cardiolipin synthase (periplasmic, n-C16:1)
   2 Phosphatidylglycerol (dihexadec-9-enoyl, n-C16:1) <-> Cardiolipin (tetrahexadec-9-enoyl, n-C16:1) + Glycerol  (periplasm)
   Genes: fig_511145_12_peg_1087_b1046_VBIEscCol129921_1087_ or fig_511145_12_peg_1299_b1249_VBIEscCol129921_1299_ or fig_511145_12_peg_815_b0789_VBIEscCol129921_0815_

172. Cardiolipin hydrolase (periplasm, n-C16:1)
   Cardiolipin (tetrahexadec-9-enoyl, n-C16:1) + H2O -> H+ + 1,2-dihexadec-9-enoyl-sn-glycerol 3-phosphate + Phosphatidylglycerol (dihexadec-9-enoyl, n-C16:1)  (periplasm)

173. Phosphatidate phosphatase (periplasmic, n-C16:1)
   H2O + 1,2-dihexadec-9-enoyl-sn-glycerol 3-phosphate -> 1,2-Diacyl-sn-glycerol (dihexadec-9-enoyl, n-C16:1) + Phosphate  (periplasm)
   Genes: fig_511145_12_peg_1329_b1278_VBIEscCol129921_1329_

174. Phospholipase A1 (phosphatidate, n-C16:1) (periplasm)
   H2O + 1,2-dihexadec-9-enoyl-sn-glycerol 3-phosphate -> 2-hexadec-9-enoyl-sn-glycerol 3-phosphate + Hexadecenoate (n-C16:1)  (periplasm)
   Genes: fig_511145_12_peg_3937_b3821_VBIEscCol129921_3937_

175. Phospholipase A2 (phosphatidate, n-C16:1) (periplasm)
   H2O + 1,2-dihexadec-9-enoyl-sn-glycerol 3-phosphate -> 1-hexadec-9-enoyl-sn-glycerol 3-phosphate + H+ + Hexadecenoate (n-C16:1)  (periplasm)
   Genes: fig_511145_12_peg_3937_b3821_VBIEscCol129921_3937_

176. Lysophospholipase L1 (2-acylglycerophosphotidate, n-C16:1) (periplasm)
   1-hexadec-9-enoyl-sn-glycerol 3-phosphate + H2O -> Glycerol 3-phosphate + H+ + Hexadecenoate (n-C16:1)  (periplasm)
   Genes: fig_511145_12_peg_515_b0494_VBIEscCol129921_0515_

177. Phospholipase A1 (phosphatidylglycerol, n-C16:1) (periplasm)
   H2O + Phosphatidylglycerol (dihexadec-9-enoyl, n-C16:1) -> 2-Acyl-sn-glycero-3-phosphoglycerol (n-C16:1) + H+ + Hexadecenoate (n-C16:1)  (periplasm)
   Genes: fig_511145_12_peg_3937_b3821_VBIEscCol129921_3937_

178. Phospholipase A2 (phosphatidylglycerol, n-C16:1) (periplasm)
   H2O + Phosphatidylglycerol (dihexadec-9-enoyl, n-C16:1) -> 1-Acyl-sn-glycero-3-phosphoglycerol (n-C16:1) + H+ + Hexadecenoate (n-C16:1)  (periplasm)
   Genes: fig_511145_12_peg_3937_b3821_VBIEscCol129921_3937_

179. Lysophospholipase L1 (2-acylglycerophosphoglycerol, n-C16:1) (periplasm)
   1-Acyl-sn-glycero-3-phosphoglycerol (n-C16:1) + H2O -> Glycerophosphoglycerol + H+ + Hexadecenoate (n-C16:1)  (periplasm)
   Genes: fig_511145_12_peg_515_b0494_VBIEscCol129921_0515_

180. Cardiolipin synthase (periplasmic, n-C18:0)
   2 Phosphatidylglycerol (dioctadecanoyl, n-C18:0) <-> Cardiolipin (tetraoctadecanoyl, n-C18:0) + Glycerol  (periplasm)
   Genes: fig_511145_12_peg_1087_b1046_VBIEscCol129921_1087_ or fig_511145_12_peg_1299_b1249_VBIEscCol129921_1299_ or fig_511145_12_peg_815_b0789_VBIEscCol129921_0815_

181. Cardiolipin hydrolase (periplasm, n-C18:0)
   Cardiolipin (tetraoctadecanoyl, n-C18:0) + H2O -> H+ + 1,2-dioctadecanoyl-sn-glycerol 3-phosphate + Phosphatidylglycerol (dioctadecanoyl, n-C18:0)  (periplasm)

182. Phospholipase A1 (phosphatidate, n-C18:0) (periplasm), EC 3.1.1.32
   H2O + 1,2-dioctadecanoyl-sn-glycerol 3-phosphate -> 2-octadecanoyl-sn-glycerol 3-phosphate + Octadecanoate (n-C18:0)  (periplasm)
   Genes: fig_511145_12_peg_3937_b3821_VBIEscCol129921_3937_

183. Phospholipase A2 (phosphatidate, n-C18:0) (periplasm), EC 3.1.1.4
   H2O + 1,2-dioctadecanoyl-sn-glycerol 3-phosphate -> 1-octadecanoyl-sn-glycerol 3-phosphate + H+ + Octadecanoate (n-C18:0)  (periplasm)
   Genes: fig_511145_12_peg_3937_b3821_VBIEscCol129921_3937_

184. Lysophospholipase L1 (2-acylglycerophosphotidate, n-C18:0) (periplasm), EC 3.1.1.5
   1-octadecanoyl-sn-glycerol 3-phosphate + H2O -> Glycerol 3-phosphate + H+ + Octadecanoate (n-C18:0)  (periplasm)
   Genes: fig_511145_12_peg_515_b0494_VBIEscCol129921_0515_

185. Phospholipase A1 (phosphatidylglycerol, n-C18:0) (periplasm)
   H2O + Phosphatidylglycerol (dioctadecanoyl, n-C18:0) -> 2-Acyl-sn-glycero-3-phosphoglycerol (n-C18:0) + H+ + Octadecanoate (n-C18:0)  (periplasm)
   Genes: fig_511145_12_peg_3937_b3821_VBIEscCol129921_3937_

186. Phospholipase A2 (phosphatidylglycerol, n-C18:0) (periplasm)
   H2O + Phosphatidylglycerol (dioctadecanoyl, n-C18:0) -> 1-Acyl-sn-glycero-3-phosphoglycerol (n-C18:0) + H+ + Octadecanoate (n-C18:0)  (periplasm)
   Genes: fig_511145_12_peg_3937_b3821_VBIEscCol129921_3937_

187. Lysophospholipase L1 (2-acylglycerophosphoglycerol, n-C18:0) (periplasm)
   1-Acyl-sn-glycero-3-phosphoglycerol (n-C18:0) + H2O -> Glycerophosphoglycerol + H+ + Octadecanoate (n-C18:0)  (periplasm)
   Genes: fig_511145_12_peg_515_b0494_VBIEscCol129921_0515_

188. Cardiolipin synthase (periplasmic, n-C18:1)
   2 Phosphatidylglycerol (dioctadec-11-enoyl, n-C18:1) <-> Cardiolipin (tetraoctadec-11-enoyl, n-C18:1) + Glycerol  (periplasm)
   Genes: fig_511145_12_peg_1087_b1046_VBIEscCol129921_1087_ or fig_511145_12_peg_1299_b1249_VBIEscCol129921_1299_ or fig_511145_12_peg_815_b0789_VBIEscCol129921_0815_

189. Cardiolipin hydrolase (periplasm, n-C18:1)
   Cardiolipin (tetraoctadec-11-enoyl, n-C18:1) + H2O -> H+ + 1,2-dioctadec-11-enoyl-sn-glycerol 3-phosphate + Phosphatidylglycerol (dioctadec-11-enoyl, n-C18:1)  (periplasm)

190. Phosphatidate phosphatase (periplasmic, n-C18:1)
   H2O + 1,2-dioctadec-11-enoyl-sn-glycerol 3-phosphate -> 1,2-Diacyl-sn-glycerol (dioctadec-11-enoyl, n-C18:1) + Phosphate  (periplasm)
   Genes: fig_511145_12_peg_1329_b1278_VBIEscCol129921_1329_

191. Phospholipase A1 (phosphatidate, n-C18:1) (periplasm)
   H2O + 1,2-dioctadec-11-enoyl-sn-glycerol 3-phosphate -> 2-octadec-11-enoyl-sn-glycerol 3-phosphate + Octadecenoate (n-C18:1)  (periplasm)
   Genes: fig_511145_12_peg_3937_b3821_VBIEscCol129921_3937_

192. Phospholipase A2 (phosphatidate, n-C18:1) (periplasm)
   H2O + 1,2-dioctadec-11-enoyl-sn-glycerol 3-phosphate -> 1-octadec-11-enoyl-sn-glycerol 3-phosphate + H+ + Octadecenoate (n-C18:1)  (periplasm)
   Genes: fig_511145_12_peg_3937_b3821_VBIEscCol129921_3937_

193. Lysophospholipase L1 (2-acylglycerophosphotidate, n-C18:1) (periplasm)
   1-octadec-11-enoyl-sn-glycerol 3-phosphate + H2O -> Glycerol 3-phosphate + H+ + Octadecenoate (n-C18:1)  (periplasm)
   Genes: fig_511145_12_peg_515_b0494_VBIEscCol129921_0515_

194. Phospholipase A1 (phosphatidylglycerol, n-C18:1) (periplasm)
   H2O + Phosphatidylglycerol (dioctadec-11-enoyl, n-C18:1) -> 2-Acyl-sn-glycero-3-phosphoglycerol (n-C18:1) + H+ + Octadecenoate (n-C18:1)  (periplasm)
   Genes: fig_511145_12_peg_3937_b3821_VBIEscCol129921_3937_

195. Phospholipase A2 (phosphatidylglycerol, n-C18:1) (periplasm)
   H2O + Phosphatidylglycerol (dioctadec-11-enoyl, n-C18:1) -> 1-Acyl-sn-glycero-3-phosphoglycerol (n-C18:1) + H+ + Octadecenoate (n-C18:1)  (periplasm)
   Genes: fig_511145_12_peg_3937_b3821_VBIEscCol129921_3937_

196. Lysophospholipase L1 (2-acylglycerophosphoglycerol, n-C18:1) (periplasm)
   1-Acyl-sn-glycero-3-phosphoglycerol (n-C18:1) + H2O -> Glycerophosphoglycerol + H+ + Octadecenoate (n-C18:1)  (periplasm)
   Genes: fig_511145_12_peg_515_b0494_VBIEscCol129921_0515_

197. Phosphatidylglycerol phosphate phosphatase (periplasm, n-C14:0)
   H2O + Phosphatidylglycerophosphate (ditetradecanoyl, n-C14:0) -> Phosphatidylglycerol (ditetradecanoyl, n-C14:0) + Phosphate  (periplasm)
   Genes: fig_511145_12_peg_1329_b1278_VBIEscCol129921_1329_ or fig_511145_12_peg_434_b0418_VBIEscCol129921_0434_

198. Phosphatidylglycerol phosphate phosphatase (periplasm, n-C14:1)
   H2O + Phosphatidylglycerophosphate (ditetradec-7-enoyl, n-C14:1) -> Phosphatidylglycerol (ditetradec-7-enoyl, n-C14:1) + Phosphate  (periplasm)
   Genes: fig_511145_12_peg_1329_b1278_VBIEscCol129921_1329_ or fig_511145_12_peg_434_b0418_VBIEscCol129921_0434_

199. Phosphatidylglycerol phosphate phosphatase (periplasm, n-C16:0), EC 3.1.3.27
   H2O + Phosphatidylglycerophosphate (dihexadecanoyl, n-C16:0) -> Phosphatidylglycerol (dihexadecanoyl, n-C16:0) + Phosphate  (periplasm)
   Genes: fig_511145_12_peg_1329_b1278_VBIEscCol129921_1329_ or fig_511145_12_peg_434_b0418_VBIEscCol129921_0434_

200. Phosphatidylglycerol phosphate phosphatase (periplasm, n-C16:1), EC 3.1.3.27
   H2O + Phosphatidylglycerophosphate (dihexadec-9-enoyl, n-C16:1) -> Phosphatidylglycerol (dihexadec-9-enoyl, n-C16:1) + Phosphate  (periplasm)
   Genes: fig_511145_12_peg_1329_b1278_VBIEscCol129921_1329_ or fig_511145_12_peg_434_b0418_VBIEscCol129921_0434_

201. Phosphatidylglycerol phosphate phosphatase (periplasm, n-C18:0), EC 3.1.3.27
   H2O + Phosphatidylglycerophosphate (dioctadecanoyl, n-C18:0) -> Phosphatidylglycerol (dioctadecanoyl, n-C18:0) + Phosphate  (periplasm)
   Genes: fig_511145_12_peg_1329_b1278_VBIEscCol129921_1329_ or fig_511145_12_peg_434_b0418_VBIEscCol129921_0434_

202. Phosphatidylglycerol phosphate phosphatase (periplasm, n-C18:1), EC 3.1.3.27
   H2O + Phosphatidylglycerophosphate (dioctadec-11-enoyl, n-C18:1) -> Phosphatidylglycerol (dioctadec-11-enoyl, n-C18:1) + Phosphate  (periplasm)
   Genes: fig_511145_12_peg_1329_b1278_VBIEscCol129921_1329_ or fig_511145_12_peg_434_b0418_VBIEscCol129921_0434_

203. Phospholipase A1 (phosphatidylethanolamine, n-C12:0) (periplasm)
   H2O + Phosphatidylethanolamine (didodecanoyl, n-C12:0) -> 2-Acyl-sn-glycero-3-phosphoethanolamine (n-C12:0) + Dodecanoate (n-C12:0) + H+  (periplasm)
   Genes: fig_511145_12_peg_3937_b3821_VBIEscCol129921_3937_

204. Phospholipase A1 (phosphatidylethanolamine, n-C14:0) (periplasm)
   H2O + Phosphatidylethanolamine (ditetradecanoyl, n-C14:0) -> 2-Acyl-sn-glycero-3-phosphoethanolamine (n-C14:0) + H+ + Tetradecanoate (n-C14:0)  (periplasm)
   Genes: fig_511145_12_peg_3937_b3821_VBIEscCol129921_3937_

205. Phospholipase A1 (phosphatidylethanolamine, n-C14:1) (periplasm)
   H2O + Phosphatidylethanolamine (ditetradec-7-enoyl, n-C14:1) -> 2-Acyl-sn-glycero-3-phosphoethanolamine (n-C14:1) + H+ + Tetradecenoate (n-C14:1)  (periplasm)
   Genes: fig_511145_12_peg_3937_b3821_VBIEscCol129921_3937_

206. Phospholipase A1 (phosphatidylethanolamine, n-C16:0) (periplasm), EC 3.1.1.32
   H2O + Phosphatidylethanolamine (dihexadecanoyl, n-C16:0) -> 2-Acyl-sn-glycero-3-phosphoethanolamine (n-C16:0) + H+ + Hexadecanoate (n-C16:0)  (periplasm)
   Genes: fig_511145_12_peg_3937_b3821_VBIEscCol129921_3937_

207. Phospholipase A1 (phosphatidylethanolamine, n-C16:1) (periplasm)
   H2O + Phosphatidylethanolamine (dihexadec-9enoyl, n-C16:1) -> 2-Acyl-sn-glycero-3-phosphoethanolamine (n-C16:1) + H+ + Hexadecenoate (n-C16:1)  (periplasm)
   Genes: fig_511145_12_peg_3937_b3821_VBIEscCol129921_3937_

208. Phospholipase A1 (phosphatidylethanolamine, n-C18:0) (periplasm), EC 3.1.1.32
   H2O + Phosphatidylethanolamine (dioctadecanoyl, n-C18:0) -> 2-Acyl-sn-glycero-3-phosphoethanolamine (n-C18:0) + H+ + Octadecanoate (n-C18:0)  (periplasm)
   Genes: fig_511145_12_peg_3937_b3821_VBIEscCol129921_3937_

209. Phospholipase A1 (phosphatidylethanolamine, n-C18:1) (periplasm)
   H2O + Phosphatidylethanolamine (dioctadec-11-enoyl, n-C18:1) -> 2-Acyl-sn-glycero-3-phosphoethanolamine (n-C18:1) + H+ + Octadecenoate (n-C18:1)  (periplasm)
   Genes: fig_511145_12_peg_3937_b3821_VBIEscCol129921_3937_

210. Phospholipase A2 (phosphatidylethanolamine, n-C12:0) (periplasm)
   H2O + Phosphatidylethanolamine (didodecanoyl, n-C12:0) -> 1-Acyl-sn-glycero-3-phosphoethanolamine (n-C12:0) + Dodecanoate (n-C12:0) + H+  (periplasm)
   Genes: fig_511145_12_peg_3937_b3821_VBIEscCol129921_3937_

211. Lysophospholipase L1 (2-acylglycerophosphoethanolamine, n-C12:0) (periplasm)
   1-Acyl-sn-glycero-3-phosphoethanolamine (n-C12:0) + H2O -> Dodecanoate (n-C12:0) + Sn-Glycero-3-phosphoethanolamine + H+  (periplasm)
   Genes: fig_511145_12_peg_515_b0494_VBIEscCol129921_0515_

212. Glycerophosphodiester phosphodiesterase (Glycerophosphoethanolamine), EC 3.1.4.2, 3.1.4.46
   Sn-Glycero-3-phosphoethanolamine + H2O -> Ethanolamine + Glycerol 3-phosphate + H+  (periplasm)
   Genes: fig_511145_12_peg_2328_b2239_VBIEscCol129921_2328_

213. Phospholipase A2 (phosphatidylethanolamine, n-C14:0) (periplasm)
   H2O + Phosphatidylethanolamine (ditetradecanoyl, n-C14:0) -> 1-Acyl-sn-glycero-3-phosphoethanolamine (n-C14:0) + H+ + Tetradecanoate (n-C14:0)  (periplasm)
   Genes: fig_511145_12_peg_3937_b3821_VBIEscCol129921_3937_

214. Lysophospholipase L1 (2-acylglycerophosphoethanolamine, n-C14:0) (periplasm)
   1-Acyl-sn-glycero-3-phosphoethanolamine (n-C14:0) + H2O -> Sn-Glycero-3-phosphoethanolamine + H+ + Tetradecanoate (n-C14:0)  (periplasm)
   Genes: fig_511145_12_peg_515_b0494_VBIEscCol129921_0515_

215. Phospholipase A2 (phosphatidylethanolamine, n-C14:1) (periplasm)
   H2O + Phosphatidylethanolamine (ditetradec-7-enoyl, n-C14:1) -> 1-Acyl-sn-glycero-3-phosphoethanolamine (n-C14:1) + H+ + Tetradecenoate (n-C14:1)  (periplasm)
   Genes: fig_511145_12_peg_3937_b3821_VBIEscCol129921_3937_

216. Lysophospholipase L1 (2-acylglycerophosphoethanolamine, n-C14:1) (periplasm)
   1-Acyl-sn-glycero-3-phosphoethanolamine (n-C14:1) + H2O -> Sn-Glycero-3-phosphoethanolamine + H+ + Tetradecenoate (n-C14:1)  (periplasm)
   Genes: fig_511145_12_peg_515_b0494_VBIEscCol129921_0515_

217. Phospholipase A2 (phosphatidylethanolamine, n-C16:0) (periplasm)
   H2O + Phosphatidylethanolamine (dihexadecanoyl, n-C16:0) -> 1-Acyl-sn-glycero-3-phosphoethanolamine (n-C16:0) + H+ + Hexadecanoate (n-C16:0)  (periplasm)
   Genes: fig_511145_12_peg_3937_b3821_VBIEscCol129921_3937_

218. Lysophospholipase L1 (2-acylglycerophosphoethanolamine, n-C16:0) (periplasm)
   1-Acyl-sn-glycero-3-phosphoethanolamine (n-C16:0) + H2O -> Sn-Glycero-3-phosphoethanolamine + H+ + Hexadecanoate (n-C16:0)  (periplasm)
   Genes: fig_511145_12_peg_515_b0494_VBIEscCol129921_0515_

219. Phospholipase A2 (phosphatidylethanolamine, n-C16:1) (periplasm)
   H2O + Phosphatidylethanolamine (dihexadec-9enoyl, n-C16:1) -> 1-Acyl-sn-glycero-3-phosphoethanolamine (n-C16:1) + H+ + Hexadecenoate (n-C16:1)  (periplasm)
   Genes: fig_511145_12_peg_3937_b3821_VBIEscCol129921_3937_

220. Lysophospholipase L1 (2-acylglycerophosphoethanolamine, n-C16:1) (periplasm)
   1-Acyl-sn-glycero-3-phosphoethanolamine (n-C16:1) + H2O -> Sn-Glycero-3-phosphoethanolamine + H+ + Hexadecenoate (n-C16:1)  (periplasm)
   Genes: fig_511145_12_peg_515_b0494_VBIEscCol129921_0515_

221. Phospholipase A2 (phosphatidylethanolamine, n-C18:0) (periplasm)
   H2O + Phosphatidylethanolamine (dioctadecanoyl, n-C18:0) -> 1-Acyl-sn-glycero-3-phosphoethanolamine (n-C18:0) + H+ + Octadecanoate (n-C18:0)  (periplasm)
   Genes: fig_511145_12_peg_3937_b3821_VBIEscCol129921_3937_

222. Lysophospholipase L1 (2-acylglycerophosphoethanolamine, n-C18:0) (periplasm)
   1-Acyl-sn-glycero-3-phosphoethanolamine (n-C18:0) + H2O -> Sn-Glycero-3-phosphoethanolamine + H+ + Octadecanoate (n-C18:0)  (periplasm)
   Genes: fig_511145_12_peg_515_b0494_VBIEscCol129921_0515_

223. Phospholipase A2 (phosphatidylethanolamine, n-C18:1) (periplasm)
   H2O + Phosphatidylethanolamine (dioctadec-11-enoyl, n-C18:1) -> 1-Acyl-sn-glycero-3-phosphoethanolamine (n-C18:1) + H+ + Octadecenoate (n-C18:1)  (periplasm)
   Genes: fig_511145_12_peg_3937_b3821_VBIEscCol129921_3937_

224. Lysophospholipase L1 (2-acylglycerophosphoethanolamine, n-C18:1) (periplasm)
   1-Acyl-sn-glycero-3-phosphoethanolamine (n-C18:1) + H2O -> Sn-Glycero-3-phosphoethanolamine + H+ + Octadecenoate (n-C18:1)  (periplasm)
   Genes: fig_511145_12_peg_515_b0494_VBIEscCol129921_0515_